Pathway: Metabolic pathways - Helicobacter pylori XZ274 (part 1 of 4)
KEGG pathway hey01100
Organism: Helicobacter pylori XZ274 (Prokaryotes > Bacteria > Campylobacterota > Helicobacter)
Derived from the reference map by orthology, which does not show that the pathway is active here.
Class: Pathway map

Fatty acid biosynthesis, elongation (module M00083, complete in this genome)
1) Acetyl-[acyl-carrier protein] + Malonyl-[acyl-carrier protein] <=> Acetoacetyl-[acp]. Acetyl-[acyl-carrier protein] + Malonyl-[acyl-carrier protein] <=> Acetoacetyl-[acp] + CO2 + Acyl-carrier protein (R04355, EC 2.3.1.179). Catalysed by 3-oxoacyl-[acyl-carrier-protein] synthase II: fabB (MWE_0960).
2) Acetoacetyl-[acp] <=> (3R)-3-Hydroxybutanoyl-[acyl-carrier protein]. (3R)-3-Hydroxybutanoyl-[acyl-carrier protein] + NADP+ <=> Acetoacetyl-[acp] + NADPH + H+ (R04533, EC 1.1.1.100). Catalysed by 3-oxoacyl-[acyl-carrier protein] reductase: fabG (MWE_0958).
3) (3R)-3-Hydroxybutanoyl-[acyl-carrier protein] <=> But-2-enoyl-[acyl-carrier protein]. (3R)-3-Hydroxybutanoyl-[acyl-carrier protein] <=> But-2-enoyl-[acyl-carrier protein] + H2O (R04428, EC 4.2.1.59). Catalysed by 3-hydroxyacyl-[acyl-carrier-protein] dehydratase: fabZ (MWE_0036).
4) But-2-enoyl-[acyl-carrier protein] <=> Butyryl-[acp]. Butyryl-[acp] + NAD+ <=> But-2-enoyl-[acyl-carrier protein] + NADH + H+ (R04429, EC 1.3.1.9). Catalysed by enoyl-[acyl-carrier protein] reductase I: fabI (MWE_0269). Alternatively: Butyryl-[acp] + NADP+ <=> But-2-enoyl-[acyl-carrier protein] + NADPH + H+ (R04430, EC 1.3.1.10). Catalysed by enoyl-[acyl-carrier protein] reductase I: fabI.
5) Butyryl-[acp] + Malonyl-[acyl-carrier protein] <=> 3-Oxohexanoyl-[acp]. Butyryl-[acp] + Malonyl-[acyl-carrier protein] <=> 3-Oxohexanoyl-[acp] + CO2 + Acyl-carrier protein (R04952, EC 2.3.1.179). Catalysed by 3-oxoacyl-[acyl-carrier-protein] synthase II: fabB.
6) 3-Oxohexanoyl-[acp] <=> (3R)-3-Hydroxyhexanoyl-[acyl-carrier protein]. (3R)-3-Hydroxyhexanoyl-[acyl-carrier protein] + NADP+ <=> 3-Oxohexanoyl-[acp] + NADPH + H+ (R04953, EC 1.1.1.100). Catalysed by 3-oxoacyl-[acyl-carrier protein] reductase: fabG.
7) (3R)-3-Hydroxyhexanoyl-[acyl-carrier protein] <=> trans-Hex-2-enoyl-[acp]. (3R)-3-Hydroxyhexanoyl-[acyl-carrier protein] <=> trans-Hex-2-enoyl-[acp] + H2O (R04954, EC 4.2.1.59). Catalysed by 3-hydroxyacyl-[acyl-carrier-protein] dehydratase: fabZ.
8) trans-Hex-2-enoyl-[acp] <=> Hexanoyl-[acp]. Hexanoyl-[acp] + NAD+ <=> trans-Hex-2-enoyl-[acp] + NADH + H+ (R04955, EC 1.3.1.9). Catalysed by enoyl-[acyl-carrier protein] reductase I: fabI. Alternatively: Hexanoyl-[acp] + NADP+ <=> trans-Hex-2-enoyl-[acp] + NADPH + H+ (R04956, EC 1.3.1.10). Catalysed by enoyl-[acyl-carrier protein] reductase I: fabI.
9) Hexanoyl-[acp] + Malonyl-[acyl-carrier protein] <=> 3-Oxooctanoyl-[acp]. Hexanoyl-[acp] + Malonyl-[acyl-carrier protein] <=> 3-Oxooctanoyl-[acp] + CO2 + Acyl-carrier protein (R04957, EC 2.3.1.179). Catalysed by 3-oxoacyl-[acyl-carrier-protein] synthase II: fabB.
10) 3-Oxooctanoyl-[acp] <=> (3R)-3-Hydroxyoctanoyl-[acyl-carrier protein]. (3R)-3-Hydroxyoctanoyl-[acyl-carrier protein] + NADP+ <=> 3-Oxooctanoyl-[acp] + NADPH + H+ (R04536, EC 1.1.1.100). Catalysed by 3-oxoacyl-[acyl-carrier protein] reductase: fabG.
11) (3R)-3-Hydroxyoctanoyl-[acyl-carrier protein] <=> trans-Oct-2-enoyl-[acp]. (3R)-3-Hydroxyoctanoyl-[acyl-carrier protein] <=> trans-Oct-2-enoyl-[acp] + H2O (R04537, EC 4.2.1.59). Catalysed by 3-hydroxyacyl-[acyl-carrier-protein] dehydratase: fabZ.
12) trans-Oct-2-enoyl-[acp] <=> Octanoyl-[acp]. Octanoyl-[acp] + NAD+ <=> trans-Oct-2-enoyl-[acp] + NADH + H+ (R04958, EC 1.3.1.9). Catalysed by enoyl-[acyl-carrier protein] reductase I: fabI. Alternatively: Octanoyl-[acp] + NADP+ <=> trans-Oct-2-enoyl-[acp] + NADPH + H+ (R04959, EC 1.3.1.10). Catalysed by enoyl-[acyl-carrier protein] reductase I: fabI.
13) Octanoyl-[acp] + Malonyl-[acyl-carrier protein] <=> 3-Oxodecanoyl-[acp]. Octanoyl-[acp] + Malonyl-[acyl-carrier protein] <=> 3-Oxodecanoyl-[acp] + CO2 + Acyl-carrier protein (R04960, EC 2.3.1.179). Catalysed by 3-oxoacyl-[acyl-carrier-protein] synthase II: fabB.
14) 3-Oxodecanoyl-[acp] <=> (3R)-3-Hydroxydecanoyl-[acyl-carrier protein]. (3R)-3-Hydroxydecanoyl-[acyl-carrier protein] + NADP+ <=> 3-Oxodecanoyl-[acp] + NADPH (R04534, EC 1.1.1.100). Catalysed by 3-oxoacyl-[acyl-carrier protein] reductase: fabG.
15) (3R)-3-Hydroxydecanoyl-[acyl-carrier protein] <=> trans-Dec-2-enoyl-[acp]. (3R)-3-Hydroxydecanoyl-[acyl-carrier protein] <=> trans-Dec-2-enoyl-[acp] + H2O (R04535, EC 4.2.1.59). Catalysed by 3-hydroxyacyl-[acyl-carrier-protein] dehydratase: fabZ.
16) trans-Dec-2-enoyl-[acp] <=> Decanoyl-[acp]. Decanoyl-[acp] + NAD+ <=> trans-Dec-2-enoyl-[acp] + NADH + H+ (R04961, EC 1.3.1.9). Catalysed by enoyl-[acyl-carrier protein] reductase I: fabI. Alternatively: Decanoyl-[acp] + NADP+ <=> trans-Dec-2-enoyl-[acp] + NADPH + H+ (R04962, EC 1.3.1.10). Catalysed by enoyl-[acyl-carrier protein] reductase I: fabI.
17) Decanoyl-[acp] + Malonyl-[acyl-carrier protein] <=> 3-Oxododecanoyl-[acp]. Decanoyl-[acp] + Malonyl-[acyl-carrier protein] <=> 3-Oxododecanoyl-[acp] + CO2 + Acyl-carrier protein (R04963, EC 2.3.1.179). Catalysed by 3-oxoacyl-[acyl-carrier-protein] synthase II: fabB.
18) 3-Oxododecanoyl-[acp] <=> (3R)-3-Hydroxydodecanoyl-[acyl-carrier protein]. (3R)-3-Hydroxydodecanoyl-[acyl-carrier protein] + NADP+ <=> 3-Oxododecanoyl-[acp] + NADPH + H+ (R04964, EC 1.1.1.100). Catalysed by 3-oxoacyl-[acyl-carrier protein] reductase: fabG.
19) (3R)-3-Hydroxydodecanoyl-[acyl-carrier protein] <=> trans-Dodec-2-enoyl-[acp]. (3R)-3-Hydroxydodecanoyl-[acyl-carrier protein] <=> trans-Dodec-2-enoyl-[acp] + H2O (R04965, EC 4.2.1.59). Catalysed by 3-hydroxyacyl-[acyl-carrier-protein] dehydratase: fabZ.
20) trans-Dodec-2-enoyl-[acp] <=> Dodecanoyl-[acyl-carrier protein]. Dodecanoyl-[acyl-carrier protein] + NAD+ <=> trans-Dodec-2-enoyl-[acp] + NADH + H+ (R04724, EC 1.3.1.9). Catalysed by enoyl-[acyl-carrier protein] reductase I: fabI. Alternatively: Dodecanoyl-[acyl-carrier protein] + NADP+ <=> trans-Dodec-2-enoyl-[acp] + NADPH + H+ (R04725, EC 1.3.1.10). Catalysed by enoyl-[acyl-carrier protein] reductase I: fabI.
21) Dodecanoyl-[acyl-carrier protein] + Malonyl-[acyl-carrier protein] <=> 3-Oxotetradecanoyl-[acp]. Dodecanoyl-[acyl-carrier protein] + Malonyl-[acyl-carrier protein] <=> 3-Oxotetradecanoyl-[acp] + CO2 + Acyl-carrier protein (R04726, EC 2.3.1.179). Catalysed by 3-oxoacyl-[acyl-carrier-protein] synthase II: fabB.
22) 3-Oxotetradecanoyl-[acp] <=> (3R)-3-Hydroxytetradecanoyl-[acyl-carrier protein]. (3R)-3-Hydroxytetradecanoyl-[acyl-carrier protein] + NADP+ <=> 3-Oxotetradecanoyl-[acp] + NADPH + H+ (R04566, EC 1.1.1.100). Catalysed by 3-oxoacyl-[acyl-carrier protein] reductase: fabG.
23) (3R)-3-Hydroxytetradecanoyl-[acyl-carrier protein] <=> trans-Tetradec-2-enoyl-[acp]. (3R)-3-Hydroxytetradecanoyl-[acyl-carrier protein] <=> trans-Tetradec-2-enoyl-[acp] + H2O (R04568, EC 4.2.1.59). Catalysed by 3-hydroxyacyl-[acyl-carrier-protein] dehydratase: fabZ.
24) trans-Tetradec-2-enoyl-[acp] <=> Tetradecanoyl-[acp]. Tetradecanoyl-[acp] + NAD+ <=> trans-Tetradec-2-enoyl-[acp] + NADH + H+ (R04966, EC 1.3.1.9). Catalysed by enoyl-[acyl-carrier protein] reductase I: fabI. Alternatively: Tetradecanoyl-[acp] + NADP+ <=> trans-Tetradec-2-enoyl-[acp] + NADPH + H+ (R04967, EC 1.3.1.10). Catalysed by enoyl-[acyl-carrier protein] reductase I: fabI.
25) Tetradecanoyl-[acp] + Malonyl-[acyl-carrier protein] <=> 3-Oxohexadecanoyl-[acp]. Tetradecanoyl-[acp] + Malonyl-[acyl-carrier protein] <=> 3-Oxohexadecanoyl-[acp] + CO2 + Acyl-carrier protein (R04968, EC 2.3.1.179). Catalysed by 3-oxoacyl-[acyl-carrier-protein] synthase II: fabB.
26) 3-Oxohexadecanoyl-[acp] <=> (3R)-3-Hydroxypalmitoyl-[acyl-carrier protein]. (3R)-3-Hydroxypalmitoyl-[acyl-carrier protein] + NADP+ <=> 3-Oxohexadecanoyl-[acp] + NADPH + H+ (R04543, EC 1.1.1.100). Catalysed by 3-oxoacyl-[acyl-carrier protein] reductase: fabG.
27) (3R)-3-Hydroxypalmitoyl-[acyl-carrier protein] <=> trans-Hexadec-2-enoyl-[acp]. (3R)-3-Hydroxypalmitoyl-[acyl-carrier protein] <=> trans-Hexadec-2-enoyl-[acp] + H2O (R04544, EC 4.2.1.59). Catalysed by 3-hydroxyacyl-[acyl-carrier-protein] dehydratase: fabZ.
28) trans-Hexadec-2-enoyl-[acp] <=> Hexadecanoyl-[acp]. Hexadecanoyl-[acp] + NAD+ <=> trans-Hexadec-2-enoyl-[acp] + NADH + H+ (R04969, EC 1.3.1.9). Catalysed by enoyl-[acyl-carrier protein] reductase I: fabI. Alternatively: Hexadecanoyl-[acp] + NADP+ <=> trans-Hexadec-2-enoyl-[acp] + NADPH + H+ (R04970, EC 1.3.1.10). Catalysed by enoyl-[acyl-carrier protein] reductase I: fabI.

Deoxyribonucleotide biosynthesis, ADP/GDP/CDP/UDP => dATP/dGTP/dCTP/dUTP (module M00053, complete in this genome)
1) ADP <=> dADP. dADP + Thioredoxin disulfide + H2O <=> Thioredoxin + ADP (R02017, EC 1.17.4.1). Catalysed by ribonucleoside-diphosphate reductase alpha chain: MWE_0829; ribonucleoside-diphosphate reductase beta chain: nrdF (MWE_1269).
2) dADP <=> dATP. ATP + dADP <=> ADP + dATP (R01137, EC 2.7.4.6). Catalysed by nucleoside-diphosphate kinase: ndk (MWE_0272).
3) New starting compound: GDP <=> dGDP. dGDP + Thioredoxin disulfide + H2O <=> GDP + Thioredoxin (R02019, EC 1.17.4.1). Catalysed by ribonucleoside-diphosphate reductase alpha chain: MWE_0829; ribonucleoside-diphosphate reductase beta chain: nrdF.
4) dGDP <=> dGTP. ATP + dGDP <=> ADP + dGTP (R01857, EC 2.7.4.6). Catalysed by nucleoside-diphosphate kinase: ndk.
5) New starting compound: CDP <=> dCDP. dCDP + Thioredoxin disulfide + H2O <=> Thioredoxin + CDP (R02024, EC 1.17.4.1). Catalysed by ribonucleoside-diphosphate reductase alpha chain: MWE_0829; ribonucleoside-diphosphate reductase beta chain: nrdF.
6) dCDP <=> dCTP. ATP + dCDP <=> ADP + dCTP (R02326, EC 2.7.4.6). Catalysed by nucleoside-diphosphate kinase: ndk.
7) New starting compound: UDP <=> dUDP. dUDP + Thioredoxin disulfide + H2O <=> Thioredoxin + UDP (R02018, EC 1.17.4.1). Catalysed by ribonucleoside-diphosphate reductase alpha chain: MWE_0829; ribonucleoside-diphosphate reductase beta chain: nrdF.
8) dUDP <=> dUTP. ATP + dUDP <=> ADP + dUTP (R02331, EC 2.7.4.6). Catalysed by nucleoside-diphosphate kinase: ndk.

PreQ1 biosynthesis, GTP => 7-Aminomethyl-7-deazaguanine (module M00988, complete in this genome)
1) GTP <=> Formamidopyrimidine nucleoside triphosphate. GTP + H2O <=> Formamidopyrimidine nucleoside triphosphate (R00428, EC 3.5.4.16). Catalysed by GTP cyclohydrolase IA: folE (MWE_1084); GTP cyclohydrolase I: MWE_1125.
2) Formamidopyrimidine nucleoside triphosphate <=> 2,5-Diaminopyrimidine nucleoside triphosphate. Formamidopyrimidine nucleoside triphosphate + H2O <=> 2,5-Diaminopyrimidine nucleoside triphosphate + Formate (R05046, EC 3.5.4.16). Catalysed by GTP cyclohydrolase IA: folE; GTP cyclohydrolase I: MWE_1125.
3) 2,5-Diaminopyrimidine nucleoside triphosphate <=> 2,5-Diamino-6-(5'-triphosphoryl-3',4'-trihydroxy-2'-oxopentyl)-amino-4-oxopyrimidine (R05048, EC 3.5.4.16). Catalysed by GTP cyclohydrolase IA: folE; GTP cyclohydrolase I: MWE_1125.
4) 2,5-Diamino-6-(5'-triphosphoryl-3',4'-trihydroxy-2'-oxopentyl)-amino-4-oxopyrimidine <=> 7,8-Dihydroneopterin 3'-triphosphate. 7,8-Dihydroneopterin 3'-triphosphate + H2O <=> 2,5-Diamino-6-(5'-triphosphoryl-3',4'-trihydroxy-2'-oxopentyl)-amino-4-oxopyrimidine (R04639, EC 3.5.4.16). Catalysed by GTP cyclohydrolase IA: folE; GTP cyclohydrolase I: MWE_1125.
5) 7,8-Dihydroneopterin 3'-triphosphate <=> 6-Carboxy-5,6,7,8-tetrahydropterin. 7,8-Dihydroneopterin 3'-triphosphate + H2O <=> 6-Carboxy-5,6,7,8-tetrahydropterin + Acetaldehyde + Triphosphate (R09959, EC 4.1.2.50). Catalysed by 6-pyruvoyltetrahydropterin/6-carboxytetrahydropterin synthase: MWE_1088.
6) 6-Carboxy-5,6,7,8-tetrahydropterin <=> 7-Carboxy-7-carbaguanine. 6-Carboxy-5,6,7,8-tetrahydropterin <=> 7-Carboxy-7-carbaguanine + Ammonia (R10002, EC 4.3.99.3). Catalysed by 7-carboxy-7-deazaguanine synthase: MWE_1089.
7) 7-Carboxy-7-carbaguanine <=> 7-Cyano-7-carbaguanine. 2 ATP + Ammonia + 7-Carboxy-7-carbaguanine <=> 2 AMP + 2 Diphosphate + 7-Cyano-7-carbaguanine (R09978, EC 6.3.4.20). Catalysed by 7-cyano-7-deazaguanine synthase: MWE_0869.
8) 7-Cyano-7-carbaguanine <=> 7-Aminomethyl-7-carbaguanine. 7-Aminomethyl-7-carbaguanine + 2 NADP+ <=> 7-Cyano-7-carbaguanine + 2 NADPH + 2 H+ (R07605, EC 1.7.1.13). Catalysed by 7-cyano-7-deazaguanine reductase: MWE_1589.

Citrate cycle, first carbon oxidation, oxaloacetate => 2-oxoglutarate (module M00010, complete in this genome)
1) Oxaloacetate + Acetyl-CoA <=> Citrate. Citrate + CoA <=> Acetyl-CoA + H2O + Oxaloacetate (R00351, EC 2.3.3.1). Catalysed by citrate synthase: gltA (MWE_1570).
2) Citrate <=> Isocitrate. Citrate <=> cis-Aconitate + H2O (R01325, EC 4.2.1.3). Catalysed by aconitate hydratase 2 / 2-methylisocitrate dehydratase: MWE_0667. Then: Isocitrate <=> cis-Aconitate + H2O (R01900, EC 4.2.1.3). Catalysed by aconitate hydratase 2 / 2-methylisocitrate dehydratase: MWE_0667. Alternatively: Citrate <=> Isocitrate (R01324, EC 4.2.1.3). Catalysed by aconitate hydratase 2 / 2-methylisocitrate dehydratase: MWE_0667.
3) Isocitrate <=> 2-Oxoglutarate. Isocitrate + NADP+ <=> Oxalosuccinate + NADPH + H+ (R01899, EC 1.1.1.42). Catalysed by isocitrate dehydrogenase: MWE_1569. Then: Oxalosuccinate <=> 2-Oxoglutarate + CO2 (R00268, EC 1.1.1.42). Catalysed by isocitrate dehydrogenase: MWE_1569. Alternatively: Isocitrate + NADP+ <=> 2-Oxoglutarate + CO2 + NADPH + H+ (R00267, EC 1.1.1.42). Catalysed by isocitrate dehydrogenase: MWE_1569.

UDP-MurNAc biosynthesis, Fru-6P => UDP-MurNAc (module M00995, complete in this genome)
1) D-Fructose 6-phosphate <=> D-Glucosamine 6-phosphate. L-Glutamine + D-Fructose 6-phosphate <=> L-Glutamate + D-Glucosamine 6-phosphate (R00768, EC 2.6.1.16). Catalysed by glutamine---fructose-6-phosphate transaminase (isomerizing): MWE_1719.
2) D-Glucosamine 6-phosphate <=> alpha-D-Glucosamine 1-phosphate. alpha-D-Glucosamine 1-phosphate <=> D-Glucosamine 6-phosphate (R02060, EC 5.4.2.10). Catalysed by phosphoglucosamine mutase: glmM (MWE_0114).
3) alpha-D-Glucosamine 1-phosphate <=> N-Acetyl-alpha-D-glucosamine 1-phosphate. Acetyl-CoA + alpha-D-Glucosamine 1-phosphate <=> CoA + N-Acetyl-alpha-D-glucosamine 1-phosphate (R05332, EC 2.3.1.157). Catalysed by bifunctional UDP-N-acetylglucosamine pyrophosphorylase / glucosamine-1-phosphate N-acetyltransferase: glmU (MWE_0825).
4) N-Acetyl-alpha-D-glucosamine 1-phosphate <=> UDP-N-acetyl-alpha-D-glucosamine. UTP + N-Acetyl-alpha-D-glucosamine 1-phosphate <=> Diphosphate + UDP-N-acetyl-alpha-D-glucosamine (R00416, EC 2.7.7.23). Catalysed by bifunctional UDP-N-acetylglucosamine pyrophosphorylase / glucosamine-1-phosphate N-acetyltransferase: glmU.
5) UDP-N-acetyl-alpha-D-glucosamine <=> UDP-N-acetyl-3-(1-carboxyvinyl)-D-glucosamine. Phosphoenolpyruvate + UDP-N-acetyl-alpha-D-glucosamine <=> UDP-N-acetyl-3-(1-carboxyvinyl)-D-glucosamine + Orthophosphate (R00660, EC 2.5.1.7). Catalysed by UDP-N-acetylglucosamine 1-carboxyvinyltransferase: MWE_0860.
6) UDP-N-acetyl-3-(1-carboxyvinyl)-D-glucosamine <=> UDP-N-acetylmuramate. UDP-N-acetylmuramate + NAD+ <=> UDP-N-acetyl-3-(1-carboxyvinyl)-D-glucosamine + NADH + H+ (R03191, EC 1.3.1.98). Catalysed by UDP-N-acetylmuramate dehydrogenase: murB (MWE_1595). Alternatively: UDP-N-acetylmuramate + NADP+ <=> UDP-N-acetyl-3-(1-carboxyvinyl)-D-glucosamine + NADPH + H+ (R03192, EC 1.3.1.98). Catalysed by UDP-N-acetylmuramate dehydrogenase: murB.

Tryptophan biosynthesis, chorismate => tryptophan (module M00023, complete in this genome)
1) Chorismate <=> Anthranilate. Chorismate + Ammonia <=> Anthranilate + Pyruvate + H2O (R00985, EC 4.1.3.27). Catalysed by anthranilate synthase component I: MWE_1491; anthranilate synthase component II: MWE_1490. Alternatively: Chorismate + L-Glutamine <=> Anthranilate + Pyruvate + L-Glutamate (R00986, EC 4.1.3.27). Catalysed by anthranilate synthase component I: MWE_1491; anthranilate synthase component II: MWE_1490.
2) Anthranilate <=> N-(5-Phospho-D-ribosyl)anthranilate. N-(5-Phospho-D-ribosyl)anthranilate + Diphosphate <=> Anthranilate + 5-Phospho-alpha-D-ribose 1-diphosphate (R01073, EC 2.4.2.18). Catalysed by anthranilate phosphoribosyltransferase: trpD (MWE_1489).
3) N-(5-Phospho-D-ribosyl)anthranilate <=> 1-(2-Carboxyphenylamino)-1-deoxy-D-ribulose 5-phosphate (R03509, EC 5.3.1.24). Catalysed by indole-3-glycerol phosphate synthase / phosphoribosylanthranilate isomerase: MWE_1488.
4) 1-(2-Carboxyphenylamino)-1-deoxy-D-ribulose 5-phosphate <=> Indoleglycerol phosphate. 1-(2-Carboxyphenylamino)-1-deoxy-D-ribulose 5-phosphate <=> Indoleglycerol phosphate + CO2 + H2O (R03508, EC 4.1.1.48). Catalysed by indole-3-glycerol phosphate synthase: MWE_0354; indole-3-glycerol phosphate synthase / phosphoribosylanthranilate isomerase: MWE_1488.
5) Indoleglycerol phosphate <=> L-Tryptophan. L-Serine + Indoleglycerol phosphate <=> L-Tryptophan + D-Glyceraldehyde 3-phosphate + H2O (R02722, EC 4.2.1.20). Catalysed by tryptophan synthase alpha chain: trpA (MWE_1486); tryptophan synthase beta chain: MWE_1487.

Threonine biosynthesis, aspartate => homoserine => threonine (module M00018, complete in this genome)
1) L-Aspartate <=> 4-Phospho-L-aspartate. ATP + L-Aspartate <=> ADP + 4-Phospho-L-aspartate (R00480, EC 2.7.2.4). Catalysed by aspartate kinase: MWE_1430.
2) 4-Phospho-L-aspartate <=> L-Aspartate 4-semialdehyde. L-Aspartate 4-semialdehyde + Orthophosphate + NADP+ <=> 4-Phospho-L-aspartate + NADPH + H+ (R02291, EC 1.2.1.11). Catalysed by aspartate-semialdehyde dehydrogenase: MWE_1385.
3) L-Aspartate 4-semialdehyde <=> L-Homoserine. L-Homoserine + NAD+ <=> L-Aspartate 4-semialdehyde + NADH + H+ (R01773, EC 1.1.1.3). Catalysed by homoserine dehydrogenase: MWE_0617. Alternatively: L-Homoserine + NADP+ <=> L-Aspartate 4-semialdehyde + NADPH + H+ (R01775, EC 1.1.1.3). Catalysed by homoserine dehydrogenase: MWE_0617.
4) L-Homoserine <=> O-Phospho-L-homoserine. ATP + L-Homoserine <=> ADP + O-Phospho-L-homoserine (R01771, EC 2.7.1.39). Catalysed by homoserine kinase: MWE_0479.
5) O-Phospho-L-homoserine <=> L-Threonine. O-Phospho-L-homoserine + H2O <=> L-Threonine + Orthophosphate (R01466, EC 4.2.3.1). Catalysed by threonine synthase: MWE_0176.

Guanine ribonucleotide biosynthesis, IMP => GDP,GTP (module M00050, complete in this genome)
1) IMP <=> Xanthosine 5'-phosphate. IMP + NAD+ + H2O <=> Xanthosine 5'-phosphate + NADH + H+ (R01130, EC 1.1.1.205). Catalysed by IMP dehydrogenase: MWE_0609.
2) Xanthosine 5'-phosphate <=> GMP. ATP + Xanthosine 5'-phosphate + Ammonia <=> AMP + Diphosphate + GMP (R01230, EC 6.3.5.2). Catalysed by GMP synthase (glutamine-hydrolysing): guaA (MWE_1214). Alternatively: ATP + Xanthosine 5'-phosphate + L-Glutamine + H2O <=> AMP + Diphosphate + GMP + L-Glutamate (R01231, EC 6.3.5.2). Catalysed by GMP synthase (glutamine-hydrolysing): guaA.
3) GMP <=> GDP. ATP + GMP <=> ADP + GDP (R00332, EC 2.7.4.8). Catalysed by guanylate kinase: gmk (MWE_0399).
4) GDP <=> GTP. ATP + GDP <=> ADP + GTP (R00330, EC 2.7.4.6). Catalysed by nucleoside-diphosphate kinase: ndk.

Pyrimidine ribonucleotide biosynthesis, UMP => UDP/UTP,CDP/CTP (module M00052, complete in this genome)
1) UMP <=> UDP. ATP + UMP <=> ADP + UDP (R00158, EC 2.7.4.22). Catalysed by uridylate kinase: pyrH (MWE_0669).
2) UDP <=> UTP. ATP + UDP <=> ADP + UTP (R00156, EC 2.7.4.6). Catalysed by nucleoside-diphosphate kinase: ndk.
3) UTP <=> CTP. ATP + UTP + Ammonia <=> ADP + Orthophosphate + CTP (R00571, EC 6.3.4.2). Catalysed by CTP synthase: pyrG (MWE_0422). Alternatively: ATP + UTP + L-Glutamine + H2O <=> ADP + Orthophosphate + CTP + L-Glutamate (R00573, EC 6.3.4.2). Catalysed by CTP synthase: pyrG.
4) CTP <=> CDP. ATP + CDP <=> ADP + CTP (R00570, EC 2.7.4.6). Catalysed by nucleoside-diphosphate kinase: ndk.

ADP-LDmanHep biosynthesis, sedoheptulose-7P => ADP-LDmanHep (module M00064, complete in this genome)
1) Sedoheptulose 7-phosphate <=> D-glycero-beta-D-manno-Heptose 7-phosphate (R05645, EC 5.3.1.28). Catalysed by D-sedoheptulose 7-phosphate isomerase: MWE_0584.
2) D-glycero-beta-D-manno-Heptose 7-phosphate <=> D-glycero-beta-D-manno-Heptose 1,7-bisphosphate. ATP + D-glycero-beta-D-manno-Heptose 7-phosphate <=> ADP + D-glycero-beta-D-manno-Heptose 1,7-bisphosphate (R05646, EC 2.7.1.167). Catalysed by D-beta-D-heptose 7-phosphate kinase / D-beta-D-heptose 1-phosphate adenosyltransferase: MWE_0583.
3) D-glycero-beta-D-manno-Heptose 1,7-bisphosphate <=> D-glycero-beta-D-manno-Heptose 1-phosphate. D-glycero-beta-D-manno-Heptose 1,7-bisphosphate + H2O <=> D-glycero-beta-D-manno-Heptose 1-phosphate + Orthophosphate (R05647, EC 3.1.3.82). Catalysed by D-glycero-D-manno-heptose 1,7-bisphosphate phosphatase: MWE_0581.
4) D-glycero-beta-D-manno-Heptose 1-phosphate <=> ADP-D-glycero-beta-D-manno-heptose. ATP + D-glycero-beta-D-manno-Heptose 1-phosphate <=> Diphosphate + ADP-D-glycero-beta-D-manno-heptose (R05644, EC 2.7.7.70). Catalysed by D-beta-D-heptose 7-phosphate kinase / D-beta-D-heptose 1-phosphate adenosyltransferase: MWE_0583.
5) ADP-D-glycero-beta-D-manno-heptose <=> ADP-L-glycero-beta-D-manno-heptose (R05176, EC 5.1.3.20). Catalysed by ADP-L-glycero-D-manno-heptose 6-epimerase: MWE_0582.

Pentose phosphate pathway, non-oxidative phase, fructose-6P => ribose-5P (module M00007, complete in this genome)
1) D-Fructose 6-phosphate + D-Glyceraldehyde 3-phosphate <=> D-Erythrose 4-phosphate + D-Xylulose 5-phosphate (R01067, EC 2.2.1.1). Catalysed by transketolase: MWE_0437.
2) D-Erythrose 4-phosphate + D-Fructose 6-phosphate <=> Sedoheptulose 7-phosphate + D-Glyceraldehyde 3-phosphate. Sedoheptulose 7-phosphate + D-Glyceraldehyde 3-phosphate <=> D-Erythrose 4-phosphate + D-Fructose 6-phosphate (R08575, EC 2.2.1.2). Catalysed by transaldolase: MWE_1684.
3) Sedoheptulose 7-phosphate + D-Glyceraldehyde 3-phosphate <=> D-Ribose 5-phosphate + D-Xylulose 5-phosphate (R01641, EC 2.2.1.1). Catalysed by transketolase: MWE_0437.
4) D-Xylulose 5-phosphate <=> D-Ribulose 5-phosphate. D-Ribulose 5-phosphate <=> D-Xylulose 5-phosphate (R01529, EC 5.1.3.1). Catalysed by ribulose-phosphate 3-epimerase: MWE_1744.
5) D-Ribulose 5-phosphate <=> D-Ribose 5-phosphate. D-Ribose 5-phosphate <=> D-Ribulose 5-phosphate (R01056, EC 5.3.1.6). Catalysed by ribose 5-phosphate isomerase B: MWE_0944.

Coenzyme A biosynthesis, pantothenate => CoA (module M00120, complete in this genome)
1) Pantothenate <=> D-4'-Phosphopantothenate. ATP + Pantothenate <=> ADP + D-4'-Phosphopantothenate (R03018, EC 2.7.1.33). Catalysed by type III pantothenate kinase: MWE_0579.
2) D-4'-Phosphopantothenate <=> (R)-4'-Phosphopantothenoyl-L-cysteine. CTP + D-4'-Phosphopantothenate + L-Cysteine <=> CMP + Diphosphate + (R)-4'-Phosphopantothenoyl-L-cysteine (R04231, EC 6.3.2.5). Catalysed by phosphopantothenoylcysteine decarboxylase / phosphopantothenate---cysteine ligase: MWE_0597.
3) (R)-4'-Phosphopantothenoyl-L-cysteine <=> Pantetheine 4'-phosphate. (R)-4'-Phosphopantothenoyl-L-cysteine <=> Pantetheine 4'-phosphate + CO2 (R03269, EC 4.1.1.36). Catalysed by phosphopantothenoylcysteine decarboxylase / phosphopantothenate---cysteine ligase: MWE_0597.
4) Pantetheine 4'-phosphate <=> Dephospho-CoA. ATP + Pantetheine 4'-phosphate <=> Diphosphate + Dephospho-CoA (R03035, EC 2.7.7.3). Catalysed by pantetheine-phosphate adenylyltransferase: coaD (MWE_1663).
5) Dephospho-CoA <=> CoA. ATP + Dephospho-CoA <=> ADP + CoA (R00130, EC 2.7.1.24). Catalysed by dephospho-CoA kinase: coaE (MWE_0607).

KDO2-lipid A modification pathway (module M00867, complete in this genome)
1) H. pylori KDO2-lipid A <=> 1-Dephospho-KDO2-lipid A. H. pylori KDO2-lipid A + H2O <=> 1-Dephospho-KDO2-lipid A + Orthophosphate (R12201, EC 3.1.3.-). Catalysed by lipid A 1-phosphatase: MWE_0025.
2) 1-Dephospho-KDO2-lipid A <=> 1-PEtN-KDO2-lipid A. Phosphatidylethanolamine + 1-Dephospho-KDO2-lipid A <=> Diacylglycerol + 1-PEtN-KDO2-lipid A (R12202, EC 2.7.8.43). Catalysed by lipid A ethanolaminephosphotransferase: MWE_0026.
3) 1-PEtN-KDO2-lipid A <=> 1-PEtN-KDO-lipid A. 1-PEtN-KDO2-lipid A + H2O <=> 1-PEtN-KDO-lipid A + 3-Deoxy-D-manno-octulosonate (R12219, EC 3.2.1.144). Catalysed by 3-deoxy-D-manno-octulosonic acid-hydrolase: MWE_0938; 3-deoxy-D-manno-octulosonic acid-hydrolase: MWE_0937.
4) 1-PEtN-KDO-lipid A <=> 4'-Dephosphorylated 1-PEtN-KDO-lipid A. 1-PEtN-KDO-lipid A + H2O <=> 4'-Dephosphorylated 1-PEtN-KDO-lipid A + Orthophosphate (R12203, EC 3.1.3.-). Catalysed by lipid A 4'-phosphatase: MWE_1795.
5) 4'-Dephosphorylated 1-PEtN-KDO-lipid A <=> H. pylori KDO-lipid A. 4'-Dephosphorylated 1-PEtN-KDO-lipid A + H2O <=> H. pylori KDO-lipid A + (R)-3-(Tetradecanoyloxy)hexadecanoic acid (R12204, EC 3.1.1.-). Catalysed by lipid A 3-O-deacylase: MWE_0811.

Menaquinone biosynthesis, modified futalosine pathway (module M00931, complete in this genome)
1) Chorismate <=> 3-[(1-Carboxyvinyl)oxy]benzoate. Chorismate <=> 3-[(1-Carboxyvinyl)oxy]benzoate + H2O (R10666, EC 4.2.1.151). Catalysed by chorismate dehydratase: MWE_0668.
2) 3-[(1-Carboxyvinyl)oxy]benzoate <=> 6-Amino-6-deoxyfutalosine. S-Adenosyl-L-methionine + 3-[(1-Carboxyvinyl)oxy]benzoate + H2O <=> 6-Amino-6-deoxyfutalosine + L-Methionine + HCO3- (R10667, EC 2.5.1.120). Catalysed by aminodeoxyfutalosine synthase: MWE_0854.
3) 6-Amino-6-deoxyfutalosine <=> Dehypoxanthine futalosine. 6-Amino-6-deoxyfutalosine + H2O <=> Dehypoxanthine futalosine + Adenine (R10668, EC 3.2.2.30). Catalysed by adenosylhomocysteine/aminodeoxyfutalosine nucleosidase: MWE_0186.
4) Dehypoxanthine futalosine <=> Cyclic dehypoxanthine futalosine. Dehypoxanthine futalosine + S-Adenosyl-L-methionine <=> Cyclic dehypoxanthine futalosine + 5'-Deoxyadenosine + L-Methionine (R08588, EC 1.21.98.1). Catalysed by cyclic dehypoxanthinyl futalosine synthase: MWE_0852.
5) Cyclic dehypoxanthine futalosine <=> 1,4-Dihydroxy-6-naphthoate. Cyclic dehypoxanthine futalosine <=> 1,4-Dihydroxy-6-naphthoate + Glycerone (R08589, EC 4.1.99.29). Catalysed by 5,8-dihydroxy-2-naphthoate synthase: MWE_0222.

Adenine ribonucleotide biosynthesis, IMP => ADP,ATP (module M00049, complete in this genome)
1) IMP <=> N6-(1,2-Dicarboxyethyl)-AMP. GTP + IMP + L-Aspartate <=> GDP + Orthophosphate + N6-(1,2-Dicarboxyethyl)-AMP (R01135, EC 6.3.4.4). Catalysed by adenylosuccinate synthase: MWE_0333.
2) N6-(1,2-Dicarboxyethyl)-AMP <=> AMP. N6-(1,2-Dicarboxyethyl)-AMP <=> Fumarate + AMP (R01083, EC 4.3.2.2). Catalysed by adenylosuccinate lyase: MWE_1294.
3) AMP <=> ADP. ATP + AMP <=> 2 ADP (R00127, EC 2.7.4.3). Catalysed by adenylate kinase: adk (MWE_0897).
4) ADP <=> ATP. ATP + NDP <=> ADP + Nucleoside triphosphate (R00331, EC 2.7.4.6). Catalysed by nucleoside-diphosphate kinase: ndk.

CMP-KDO biosynthesis, ribulose-5P => CMP-KDO (module M00063, complete in this genome)
1) D-Ribulose 5-phosphate <=> D-Arabinose 5-phosphate. D-Arabinose 5-phosphate <=> D-Ribulose 5-phosphate (R01530, EC 5.3.1.13). Catalysed by arabinose-5-phosphate isomerase: MWE_1604.
2) D-Arabinose 5-phosphate <=> 3-Deoxy-D-manno-octulosonate 8-phosphate. 3-Deoxy-D-manno-octulosonate 8-phosphate + Orthophosphate <=> Phosphoenolpyruvate + D-Arabinose 5-phosphate + H2O (R03254, EC 2.5.1.55). Catalysed by 2-dehydro-3-deoxyphosphooctonate aldolase (KDO 8-P synthase): kdsA (MWE_0004).
3) 3-Deoxy-D-manno-octulosonate 8-phosphate <=> 3-Deoxy-D-manno-octulosonate. 3-Deoxy-D-manno-octulosonate 8-phosphate + H2O <=> 3-Deoxy-D-manno-octulosonate + Orthophosphate (R03350, EC 3.1.3.45). Catalysed by 3-deoxy-D-manno-octulosonate 8-phosphate phosphatase (KDO 8-P phosphatase): MWE_1786.
4) 3-Deoxy-D-manno-octulosonate <=> CMP-3-deoxy-D-manno-octulosonate. CTP + 3-Deoxy-D-manno-octulosonate <=> Diphosphate + CMP-3-deoxy-D-manno-octulosonate (R03351, EC 2.7.7.38). Catalysed by 3-deoxy-manno-octulosonate cytidylyltransferase (CMP-KDO synthetase): MWE_0306.

Entner-Doudoroff pathway, glucose-6P => glyceraldehyde-3P + pyruvate (module M00008, complete in this genome)
1) beta-D-Glucose 6-phosphate <=> D-Glucono-1,5-lactone 6-phosphate. beta-D-Glucose 6-phosphate + NADP+ <=> D-Glucono-1,5-lactone 6-phosphate + NADPH + H+ (R02736, EC 1.1.1.363, 1.1.1.49). Catalysed by glucose-6-phosphate 1-dehydrogenase: MWE_1281.
2) D-Glucono-1,5-lactone 6-phosphate <=> 6-Phospho-D-gluconate. D-Glucono-1,5-lactone 6-phosphate + H2O <=> 6-Phospho-D-gluconate (R02035, EC 3.1.1.31). Catalysed by 6-phosphogluconolactonase: MWE_1282.
3) 6-Phospho-D-gluconate <=> 2-Dehydro-3-deoxy-6-phospho-D-gluconate. 6-Phospho-D-gluconate <=> 2-Dehydro-3-deoxy-6-phospho-D-gluconate + H2O (R02036, EC 4.2.1.12). Catalysed by phosphogluconate dehydratase: MWE_1280.
4) 2-Dehydro-3-deoxy-6-phospho-D-gluconate <=> D-Glyceraldehyde 3-phosphate + Pyruvate (R05605, EC 4.1.2.14). Catalysed by 2-dehydro-3-deoxyphosphogluconate aldolase / (4S)-4-hydroxy-2-oxoglutarate aldolase: MWE_1279.

UDP-Glc biosynthesis, Glc => UDP-Glc (module M00549, complete in this genome)
1) alpha-D-Glucose <=> alpha-D-Glucose 6-phosphate. ATP + alpha-D-Glucose <=> ADP + alpha-D-Glucose 6-phosphate (R01786, EC 2.7.1.2). Catalysed by glucokinase: glk (MWE_1283).
2) alpha-D-Glucose 6-phosphate <=> D-Glucose 1-phosphate. D-Glucose 1-phosphate <=> alpha-D-Glucose 6-phosphate (R00959, EC 5.4.2.2). Catalysed by phosphomannomutase / phosphoglucomutase: MWE_1485.
3) D-Glucose 1-phosphate <=> UDP-glucose. UTP + D-Glucose 1-phosphate <=> Diphosphate + UDP-glucose (R00289, EC 2.7.7.9). Catalysed by UTP--glucose-1-phosphate uridylyltransferase: MWE_0862.

Phosphatidylethanolamine (PE) biosynthesis, PA => PS => PE (module M00093, complete in this genome)
1) Phosphatidate <=> CDP-diacylglycerol. CTP + Phosphatidate <=> Diphosphate + CDP-diacylglycerol (R01799, EC 2.7.7.41). Catalysed by phosphatidate cytidylyltransferase: MWE_0290.
2) CDP-diacylglycerol <=> Phosphatidylserine. CDP-diacylglycerol + L-Serine <=> CMP + Phosphatidylserine (R01800, EC 2.7.8.8). Catalysed by CDP-diacylglycerol---serine O-phosphatidyltransferase: MWE_0456.
3) Phosphatidylserine <=> Phosphatidylethanolamine. Phosphatidylserine <=> Phosphatidylethanolamine + CO2 (R02055, EC 4.1.1.65). Catalysed by phosphatidylserine decarboxylase: MWE_0058.

Phosphate acetyltransferase-acetate kinase pathway, acetyl-CoA => acetate (module M00579, complete in this genome)
1) Acetyl-CoA <=> Acetyl phosphate. Acetyl-CoA + Orthophosphate <=> CoA + Acetyl phosphate (R00230, EC 2.3.1.8). Catalysed by phosphate acetyltransferase: MWE_1059.
2) Acetyl phosphate <=> Acetate. ATP + Acetate <=> ADP + Acetyl phosphate (R00315, EC 2.7.2.1). Catalysed by acetate kinase: ackA (MWE_1058).

Proline degradation, proline => glutamate (module M00970, complete in this genome)
1) L-Proline <=> (S)-1-Pyrroline-5-carboxylate. L-Proline + Quinone <=> (S)-1-Pyrroline-5-carboxylate + Hydroquinone (R01253, EC 1.5.5.2). Catalysed by RHH-type transcriptional regulator, proline utilization regulon repressor / proline dehydrogenase / delta 1-pyrroline-5-carboxylate dehydrogenase: MWE_0084.
2) (S)-1-Pyrroline-5-carboxylate <=> L-Glutamate 5-semialdehyde. L-Glutamate 5-semialdehyde <=> (S)-1-Pyrroline-5-carboxylate + H2O (R03314). Non-enzymatic.
